Pyruvate metabolism in an organism or community that the file does not name
Subsystem of Clostridium_sp_L2_50_kbase_refined (hzauzqy/Exogenous-Nutrients), a genome-scale metabolic model of an organism or community that the file does not name. It holds 14 reactions and 21 genes.

1. aldehyde dehydrogenase (aminoacetaldehyde, nad[c])
   Aminoacetaldehyde + H2O + NAD+ <=> Glycine + 2 H+ + NADH  (cytosol)
   Genes: Clostridium_sp._L2-50.fna_assembly.RAST.CDS.249

2. acetate kinase, EC 2.7.2.1, 2.7.2.15
   Acetate + ATP <=> Acetyl phosphate + ADP  (cytosol)
   Genes: Clostridium_sp._L2-50.fna_assembly.RAST.CDS.1950

3. phosphotransacetylase, EC 2.3.1.8
   Acetyl-CoA + phosphate <=> Acetyl phosphate + CoA  (cytosol)
   Genes: Clostridium_sp._L2-50.fna_assembly.RAST.CDS.1141

4. Dihydroxyacetone phosphotransferase, EC 2.7.1.121
   glycerone + Phosphoenolpyruvate => Dihydroxyacetone phosphate + Pyruvate  (cytosol)
   Genes: Clostridium_sp._L2-50.fna_assembly.RAST.CDS.1437 or Clostridium_sp._L2-50.fna_assembly.RAST.CDS.2332

5. Methylglyoxal Synthase, EC 4.2.3.3
   Dihydroxyacetone phosphate => methylglyoxal + phosphate  (cytosol)
   Genes: Clostridium_sp._L2-50.fna_assembly.RAST.CDS.1907 or Clostridium_sp._L2-50.fna_assembly.RAST.CDS.528

6. 2-aceto-2-hydroxybutanoate synthase, EC 2.2.1.6
   2-Oxobutanoate + H+ + Pyruvate => (S)-2-Aceto-2-hydroxybutanoate + CO2  (cytosol)
   Genes: Clostridium_sp._L2-50.fna_assembly.RAST.CDS.1968 or Clostridium_sp._L2-50.fna_assembly.RAST.CDS.173 or Clostridium_sp._L2-50.fna_assembly.RAST.CDS.1967 or Clostridium_sp._L2-50.fna_assembly.RAST.CDS.1956

7. D-Lactate Dehydrogenase, EC 1.1.1.28
   D-lactate + NAD+ <=> H+ + NADH + Pyruvate  (cytosol)
   Genes: Clostridium_sp._L2-50.fna_assembly.RAST.CDS.887

8. pyruvate formate lyase, EC 2.3.1.54
   CoA + Pyruvate => Acetyl-CoA + Formate  (cytosol)
   Genes: Clostridium_sp._L2-50.fna_assembly.RAST.CDS.989

9. Acetyl-CoA:carbon-dioxide ligase (ADP-forming)
   Acetyl-CoA + Carboxybiotin-carboxyl-carrier protein => Holocarboxylase (biotin covalent bound to Lys residue of apoC) + Malonyl-CoA  (cytosol)
   Genes: (Clostridium_sp._L2-50.fna_assembly.RAST.CDS.1146 or Clostridium_sp._L2-50.fna_assembly.RAST.CDS.1837) and Clostridium_sp._L2-50.fna_assembly.RAST.CDS.1837

10. Pyruvate-flavodoxin oxidoreductase (EC 1.2.7.-)
   Acetyl-CoA + CO2 + Reduced ferredoxin <=> CoA + Oxidized ferredoxin + H+ + Pyruvate  (cytosol)
   Genes: Clostridium_sp._L2-50.fna_assembly.RAST.CDS.313 or Clostridium_sp._L2-50.fna_assembly.RAST.CDS.312 or Clostridium_sp._L2-50.fna_assembly.RAST.CDS.315 or Clostridium_sp._L2-50.fna_assembly.RAST.CDS.314

11. D-lactate dehydrogenase
   D-lactate + Ubiquinone-8 => Pyruvate + Ubiquinol-8  (cytosol)
   Genes: Clostridium_sp._L2-50.fna_assembly.RAST.CDS.887

12. L-Lactate dehydrogenase (ubiquinone), EC 1.1.2.3
   L-lactate + Ubiquinone-8 => Pyruvate + Ubiquinol-8  (cytosol)
   Genes: Clostridium_sp._L2-50.fna_assembly.RAST.CDS.690

13. L-Lactate dehydrogenase (menaquinone), EC 1.1.2.3
   L-lactate + Menaquinone 8 => Menaquinol 8 + Pyruvate  (cytosol)
   Genes: Clostridium_sp._L2-50.fna_assembly.RAST.CDS.690

14. Malic Enzyme (NADP), EC 1.1.1.40
   L-malate + NADP+ => CO2 + NADPH + Pyruvate  (cytosol)
   Genes: Clostridium_sp._L2-50.fna_assembly.RAST.CDS.527

Genes: Clostridium_sp._L2-50.fna_assembly.RAST.CDS.249, Clostridium_sp._L2-50.fna_assembly.RAST.CDS.1146, Clostridium_sp._L2-50.fna_assembly.RAST.CDS.1837, Clostridium_sp._L2-50.fna_assembly.RAST.CDS.1968, Clostridium_sp._L2-50.fna_assembly.RAST.CDS.173, Clostridium_sp._L2-50.fna_assembly.RAST.CDS.1967, Clostridium_sp._L2-50.fna_assembly.RAST.CDS.1956, Clostridium_sp._L2-50.fna_assembly.RAST.CDS.1950, Clostridium_sp._L2-50.fna_assembly.RAST.CDS.1437, Clostridium_sp._L2-50.fna_assembly.RAST.CDS.2332, Clostridium_sp._L2-50.fna_assembly.RAST.CDS.887, Clostridium_sp._L2-50.fna_assembly.RAST.CDS.690, Clostridium_sp._L2-50.fna_assembly.RAST.CDS.527, Clostridium_sp._L2-50.fna_assembly.RAST.CDS.1907, Clostridium_sp._L2-50.fna_assembly.RAST.CDS.528, Clostridium_sp._L2-50.fna_assembly.RAST.CDS.989, Clostridium_sp._L2-50.fna_assembly.RAST.CDS.313, Clostridium_sp._L2-50.fna_assembly.RAST.CDS.312, Clostridium_sp._L2-50.fna_assembly.RAST.CDS.315, Clostridium_sp._L2-50.fna_assembly.RAST.CDS.314, Clostridium_sp._L2-50.fna_assembly.RAST.CDS.1141